Pentose phosphate pathway in Loigolactobacillus coryniformis subsp. torquens DSM 20004 = KCTC 3535
Subsystem of Lactobacillus coryniformis subsp. torquens DSM 20004 = KCTC 3535 (Tjmoutinho/Lactobacillus), a genome-scale metabolic model of Loigolactobacillus coryniformis subsp. torquens DSM 20004 = KCTC 3535. It holds 16 reactions and 19 genes.
The model file names no subsystems; reactions are grouped by the subsystem or pathway that their identifiers have in BiGG, VMH, KEGG or MetaCyc, so a group may be only a fragment of its pathway.

reaction | equation | compartment | EC | gene rule | PMID
rxn00772_c: ATP:D-ribose 5-phosphotransferase | ATP + D-Ribose <=> ADP + H+ + ribose-5-phosphate | cytosol | 2.7.1.15 | 1423822_._7_._peg_._1009 | -
rxn00770_c: ATP:D-ribose-5-phosphate diphosphotransferase | ATP + ribose-5-phosphate <=> AMP + H+ + PRPP | cytosol | 2.7.6.1 | 1423822_._7_._peg_._132 or 1423822_._7_._peg_._384 | -
rxn01200_c: Sedoheptulose-7-phosphate:D-glyceraldehyde-3-phosphate glycolaldehyde transferase | Glyceraldehyde3-phosphate + Sedoheptulose7-phosphate <=> ribose-5-phosphate + D-Xylulose5-phosphate | cytosol | 2.2.1.1 | 1423822_._7_._peg_._1449 | -
rxn00778_c: D-Ribose 1,5-phosphomutase | Ribose 1-phosphate <=> ribose-5-phosphate | cytosol | 5.4.2.2, 5.4.2.7 | 1423822_._7_._peg_._1644 | -
rxn01116_c: D-Ribulose-5-phosphate 3-epimerase | D-Ribulose5-phosphate <=> D-Xylulose5-phosphate | cytosol | 5.1.3.1 | 1423822_._7_._peg_._1397 or 1423822_._7_._peg_._2854 | -
rxn01187_c: D-Xylulose 5-phosphate D-glyceraldehyde-3-phosphate-lyase (adding phosphate; acetyl-phosphate-forming) | Phosphate + D-Xylulose5-phosphate => H2O + Glyceraldehyde3-phosphate + Acetylphosphate | cytosol | 4.1.2.22, 4.1.2.9 | 1423822_._7_._peg_._2770 | -
rxn03884_c: 2-dehydro-3-deoxy-D-gluconate-6-phosphate D-glyceraldehyde-3-phosphate-lyase | 2-Keto-3-deoxy-6-phosphogluconate <=> Pyruvate + Glyceraldehyde3-phosphate | cytosol | 4.1.2.-, 4.1.2.14 | 1423822_._7_._peg_._482 and 1423822_._7_._peg_._482 | -
rxn01333_c: sedoheptulose-7-phosphate:D-glyceraldehyde-3-phosphate glyceronetransferase | Glyceraldehyde3-phosphate + Sedoheptulose7-phosphate <=> D-fructose-6-phosphate + D-Erythrose4-phosphate | cytosol | 2.2.1.2 | 1423822_._7_._peg_._2732 | -
rxn00784_c: 2-deoxy-D-ribose-5-phosphate acetaldehyde-lyase (D-glyceraldehyde-3-phosphate-forming) | deoxyribose-5-phosphate <=> Acetaldehyde + Glyceraldehyde3-phosphate | cytosol | 4.1.2.4 | 1423822_._7_._peg_._460 | -
rxn01123_c: ATP:2-dehydro-3-deoxy-D-gluconate 6-phosphotransferase | ATP + 2-keto-3-deoxygluconate <=> ADP + H+ + 2-Keto-3-deoxy-6-phosphogluconate | cytosol | 2.7.1.178, 2.7.1.45 | 1423822_._7_._peg_._2191 or 1423822_._7_._peg_._2583 | -
rxn08647_c: ATP:(R)-glycerate 2-phosphotransferase | ATP + Glycerate <=> ADP + H+ + 2-Phospho-D-glycerate | cytosol | 2.7.1.-, 2.7.1.165, 2.7.1.31 | 1423822_._7_._peg_._1731 | -
rxn01987_c: Deoxyribokinase | ADP + H+ + deoxyribose-5-phosphate <=> ATP + Thyminose | cytosol | 2.7.1.15 | 1423822_._7_._peg_._1009 | -
rxn01275_c: ATP:D-Gluconate 6-phosphotransferase | ATP + GLCN <=> ADP + H+ + 6-Phospho-D-gluconate | cytosol | 2.7.1.12 | 1423822_._7_._peg_._192 or 1423822_._7_._peg_._192 | -
rxn01115_c: 6-Phospho-D-gluconate:NADP+ 2-oxidoreductase (decarboxylating) | NADP + 6-Phospho-D-gluconate => NADPH + CO2 + D-Ribulose5-phosphate | cytosol | 1.1.1.351, 1.1.1.44 | 1423822_._7_._peg_._695 or 1423822_._7_._peg_._950 | -
rxn01975_c: beta-D-Glucose-6-phosphate:NADP+ 1-oxoreductase | NADP + beta-D-Glucose 6-phosphate <=> NADPH + H+ + 6-phospho-D-glucono-1-5-lactone | cytosol | 1.1.1.49 | 1423822_._7_._peg_._287 | -
rxn01476_c: 6-Phospho-D-glucono-1,5-lactone lactonohydrolase | H2O + 6-phospho-D-glucono-1-5-lactone => H+ + 6-Phospho-D-gluconate | cytosol | 3.1.1.31 | 1423822_._7_._peg_._2863 | -

Genes: 1423822_._7_._peg_._482, 1423822_._7_._peg_._1009, 1423822_._7_._peg_._2191, 1423822_._7_._peg_._2583, 1423822_._7_._peg_._1397, 1423822_._7_._peg_._2854, 1423822_._7_._peg_._1731, 1423822_._7_._peg_._2863, 1423822_._7_._peg_._2732, 1423822_._7_._peg_._460, 1423822_._7_._peg_._132, 1423822_._7_._peg_._384, 1423822_._7_._peg_._695, 1423822_._7_._peg_._950, 1423822_._7_._peg_._2770, 1423822_._7_._peg_._1449, 1423822_._7_._peg_._192, 1423822_._7_._peg_._287, 1423822_._7_._peg_._1644